# Novobiocin biosynthesis - Campylobacter jejuni 4031
KEGG pathway cjx00401
Organism: Campylobacter jejuni 4031 (Prokaryotes > Bacteria > Campylobacterota > Campylobacter)
The steps and any description are KEGG's general ones. This genome's genes are matched to them by orthology.
Only part of this genome's gene assignments is listed here.
Class: Metabolism > Biosynthesis of other secondary metabolites

[Reactions]
- L-Tyrosine <=> 3-(4-Hydroxyphenyl)pyruvate. L-Tyrosine + 2-Oxoglutarate <=> 3-(4-Hydroxyphenyl)pyruvate + L-Glutamate (R00734, EC 2.6.1.1, 2.6.1.9). Catalysed by aspartate aminotransferase: BN867_07630; histidinol-phosphate aminotransferase: BN867_02920.
- Prephenate => 3-(4-Hydroxyphenyl)pyruvate. Prephenate + NAD+ <=> 3-(4-Hydroxyphenyl)pyruvate + CO2 + NADH + H+ (R01728, EC 1.3.1.12). Catalysed by prephenate dehydrogenase: BN867_01210.
